Exchange reaction in Saccharomyces cerevisiae S288C
Subsystem of The Consensus Genome-Scale Metabolic Model of Yeast (vttresearch/Comp2GPR), a genome-scale metabolic model of Saccharomyces cerevisiae S288C. It holds 274 reactions.

Boundary reactions, extracellular, leaves the system: (1->3)-beta-D-glucan; (R)-carnitine; (R)-lactate; (R)-mevalonate; (R)-pantothenate; (R,R)-2,3-butanediol; (S)-3-methyl-2-oxopentanoate; (S)-lactate; (S)-malate; 1-(sn-glycero-3-phospho)-1D-myo-inositol; 1-acylglycerophosphocholine; 2'-deoxyadenosine; 2'-deoxyguanosine; 2'-deoxyinosine; 2'-deoxyuridine; 2-isopropylmalate; 2-methylbutanal; 2-methylbutanol; 2-methylbutyl acetate; 2-oxoglutarate; 2-phenylethanol; 3-methylbutanal; 4-aminobenzoate; 5-aminolevulinate; 5-formyltetrahydrofolic acid; 7,8-diaminononanoate; 8-amino-7-oxononanoate; 9H-xanthine; acetaldehyde; acetate; adenine; adenosine 3',5'-bismonophosphate; adenosine; allantoate; allantoin; trehalose; alpha-D-glucosamine 6-phosphate; biotin; carbon dioxide; choline; citrate; cytidine; cytosine; D-arabinose; D-fructose; D-galactose; D-galacturonate; D-glucitol; D-mannose; D-ribose; D-xylose; decanoate; deoxycytidine; dTTP; episterol; ergosterol; ethanol; ethanolamine; ethyl acetate; fecosterol; FMN; folate; formate; fumarate; gamma-aminobutyrate; glutathione disulfide; glutathione; glycerol; L-glycine; glycolaldehyde; glyoxylate; guanine; guanosine; hexadecanal; hypoxanthine; indol-3-ylacetaldehyde; inosine; isoamyl acetate; isoamylol; isobutanol; isobutyl acetate; isobutyraldehyde; L-alanine; L-arabinitol; L-arabinose; L-arginine; L-asparagine; L-aspartate; L-cysteine; L-glucitol; L-glutamate; L-glutamine; L-histidine; L-homoserine; L-isoleucine; L-leucine; L-lysine; L-methionine; L-phenylalanine; L-proline; L-serine; L-sorbose; L-threonine; L-tryptophan; L-tyrosine; L-valine; lanosterol; laurate; maltose; myo-inositol; N,N'-diformyldityrosine; nicotinate; NMN; octanoate; ornithine; oxaloacetate; palmitate; palmitoleate; pectin; phenethyl acetate; phenylacetaldehyde; putrescine; pyridoxine; pyruvate; riboflavin; S-adenosyl-L-methionine; S-methyl-L-methionine; sn-glycero-3-phosphocholine; spermidine; spermine; stearate; succinate; sucrose; sulphite; taurine; TDP; thiamine; TMP; thymidine; tryptophol; uracil; urea; uridine; xanthosine; xylitol; zymosterol; 14-demethyllanosterol; ergosta-5,7,22,24(28)-tetraen-3beta-ol; butyrate; hexanoate.
Boundary reactions, extracellular, leaves the system: oleate; myristate; raffinose; melibiose; cysteamine; methanol; Ala-Gly; 3-oxalomalate(3-); 6-O-alpha-D-glucopyranosyl-D-fructofuranose; 5-dehydro-D-gluconate; D-tagatose; turanose; D-glucose 6-phosphate; alpha-maltotriose; D-glucose 1-phosphate; methyl alpha-D-glucopyranoside; D-Glucosamine; glycerone; Ala-Gln; Ala-Leu; Gly-Gln; Ala-His; Gly-Asn; Ala-Glu; Gly-Met; Ala-Asp; Gly-Glu; Ala-Thr; Met-Ala; L-citrulline; 2-aminobutanoate; choline phosphate; glycerol 1-phosphate; 2-phospho-D-glyceric acid; GMP; 3-phospho-serine; O-phosphonatooxy-D-serine(2-); diphosphate; triphosphate; phosphoenolpyruvate; N(omega)-phospho-L-arginine; carbamoyl phosphate; O-phosphoethanolamine; cysteamine S-phosphate; guanosine 2'-monophosphate; glycerol 2-phosphate(2-); 3'-GMP; 2-phosphoglycolate; 6-phospho-D-gluconate; D-mannose 6-phosphate; 2',3'-cyclic GMP; O(4)-phospho-L-tyrosine; O-phospho-L-threonine; 3-phosphonato-D-glycerate(3-); adenosine 2'-phosphate; 3'-AMP; 2',3'-cyclic AMP; D-mannose 1-phosphate; AMP; N(alpha)-acetyl-L-methionine; L-Methionine S-oxide; 3-sulfino-L-alanine; N-acetyl-L-cysteine; L-cysteate; 2-hydroxyethane-1-sulfonate; acetoacetate; N-acetyl-L-glutamate; UMP; CMP; thymidine 5'-monophosphate; thymidine 3'-monophosphate; cytidine 2'-phosphate; uridine 2'-phosphate; 3'-UMP; 2',3'-cyclic CMP; 2',3'-cyclic UMP; ethyl hexanoate; ethyl octanoate; ethyl butanoate; hexyl acetate; ethyl decanoate; propanal; propanol; methional; methionol; (4-hydroxyphenyl)acetaldehyde; tyrosol; tyrosyl acetate; methionyl acetate; propyl acetate; ethyl propionate; hydrogen sulfide; alkanesulfonate; taurocholate; ethyl (2S)-lactate; ethyl (2R)-lactate; diethyl succinate; monoethyl succinate; ethyl benzoate; ethyl pyruvate; benzyl acetate; ethyl isobutyrate; ethyl 2-methylbutyrate; heme a.
Boundary reactions, extracellular, both ways: ammonium; D-glucose; H+; iron(2+); oxygen; phosphate; potassium; sodium; sulphate; H2O; chloride; Cu2(+); Mn(2+); Zn(2+); Mg(2+); Ca(2+).
Boundary reactions, extracellular, closed by default: bicarbonate.
Boundary reactions, cytoplasm, leaves the system: biomass.
Boundary reactions, cytoplasm, closed by default: lipid backbone; lipid chain.